Cardiolipin Biosynthesis CL(10:0/i-20:0/i-20:0/23:0) (SMP0256727)

Organism: Mus musculus
Category: Metabolite Pathway / Metabolic

Summary
Cardiolipin (CL) is an important component of the inner mitochondrial membrane where it constitutes about 20% of the total lipid composition. It is essential for the optimal function of numerous enzymes that are involved in mitochondrial energy metabolism (Wikipedia). Cardiolipin biosynthesis occurs mainly in the mitochondria, but there also exists an alternative synthesis route for CDP-diacylglycerol that takes place in the endoplasmic reticulum. This second route may supplement this pathway. All membrane-localized enzymes are coloured dark green in the image. First, dihydroxyacetone phosphate (or glycerone phosphate) from glycolysis is used by the cytosolic enzyme glycerol-3-phosphate dehydrogenase [NAD(+)] to synthesize sn-glycerol 3-phosphate. Second, the mitochondrial outer membrane enzyme glycerol-3-phosphate acyltransferase esterifies an acyl-group to the sn-1 position of sn-glycerol 3-phosphate to form 1-acyl-sn-glycerol 3-phosphate (lysophosphatidic acid or LPA). Third, the enzyme 1-acyl-sn-glycerol-3-phosphate acyltransferase converts LPA into phosphatidic acid (PA or 1,2-diacyl-sn-glycerol 3-phosphate) by esterifying an acyl-group to the sn-2 position of the glycerol backbone. PA is then transferred to the inner mitochondrial membrane to continue cardiolipin synthesis. Fourth, magnesium-dependent phosphatidate cytidylyltransferase catalyzes the conversion of PA into CDP-diacylglycerol. Fifth, CDP-diacylglycerol--glycerol-3-phosphate 3-phosphatidyltransferase synthesizes phosphatidylglycerophosphate (PGP). Sixth, phosphatidylglycerophosphatase and protein-tyrosine phosphatase dephosphorylates PGP to form phosphatidylglycerol (PG). Last, cardiolipin synthase catalyzes the synthesis of cardiolipin by transferring a phosphatidyl group from a second CDP-diacylglycerol to PG. It requires a divalent metal cation cofactor.

References
PMID 3027100, PMID 3755721, PMID 3015943, PMID 1721057, PMID 16682971, PMID 16141072